SRR9219823.asm1 (Gibbons-Lab/2021_microbiome_course_data): Glycerophospholipid metabolism (part 1 of 2)
Organism: an organism or community that the file does not name
162 reactions and 29 genes.
The model file names no subsystems; reactions are grouped by the subsystem or pathway that their identifiers have in BiGG, VMH, KEGG or MetaCyc, so a group may be only a fragment of its pathway.

1. 2 acyl acyl carrier protein glycerophospho glycerol acyltransferase  n C160 (2AACLPGT161)
   2-Acyl-sn-glycero-3-phosphoglycerol (n-C16:1) + Cis-hexadec-9-enoyl-[acyl-carrier protein] (n-C16:1) → Acyl carrier protein + Phosphatidylglycerol (dihexadec-9-enoyl, n-C16:1)  (cytosol)
   Genes: k141_41_21

2. 2 acyl acyl carrier protein glycerophospho glycerol acyltransferase  n C160 (2AACLPPEAT161)
   2-Acyl-sn-glycero-3-phosphoethanolamine (n-C16:1) + Cis-hexadec-9-enoyl-[acyl-carrier protein] (n-C16:1) → Acyl carrier protein + Phosphatidylethanolamine (dihexadec-9enoyl, n-C16:1)  (cytosol)
   Genes: k141_41_21

3. 2-acyl-glycerophospho-ethanolamine acyltransferase (n-C14:0) (2AGPEAT140)
   2-Acyl-sn-glycero-3-phosphoethanolamine (n-C14:0) + ATP + Tetradecanoate (n-C14:0) → AMP + Phosphatidylethanolamine (ditetradecanoyl, n-C14:0) + Diphosphate  (cytosol)
   Genes: k141_41_20

4. 2-acyl-glycerophospho-ethanolamine acyltransferase (n-C16:0) (2AGPEAT160), EC 2.3.1.40
   2-Acyl-sn-glycero-3-phosphoethanolamine (n-C16:0) + ATP + Hexadecanoate (n-C16:0) → AMP + Phosphatidylethanolamine (dihexadecanoyl, n-C16:0) + Diphosphate  (cytosol)
   Genes: k141_41_20

5. 2-acyl-glycerophospho-ethanolamine acyltransferase (n-C18:0) (2AGPEAT180), EC 2.3.1.40
   2-Acyl-sn-glycero-3-phosphoethanolamine (n-C18:0) + ATP + Octadecanoate (n-C18:0) → AMP + Phosphatidylethanolamine (dioctadecanoyl, n-C18:0) + Diphosphate  (cytosol)
   Genes: k141_41_20

6. 2-acyl-glycerophospho-ethanolamine acyltransferase (n-C18:1) (2AGPEAT181)
   2-Acyl-sn-glycero-3-phosphoethanolamine (n-C18:1) + ATP + Octadecenoate (n-C18:1) → AMP + Phosphatidylethanolamine (dioctadec-11-enoyl, n-C18:1) + Diphosphate  (cytosol)
   Genes: k141_41_20

7. 2-acyl-glycerophospho-glycerol acyltransferase (n-C14:0) (2AGPGAT140)
   2-Acyl-sn-glycero-3-phosphoglycerol (n-C14:0) + ATP + Tetradecanoate (n-C14:0) → AMP + Phosphatidylglycerol (ditetradecanoyl, n-C14:0) + Diphosphate  (cytosol)
   Genes: k141_41_20

8. 2-acyl-glycerophospho-glycerol acyltransferase (n-C16:0) (2AGPGAT160)
   2-Acyl-sn-glycero-3-phosphoglycerol (n-C16:0) + ATP + Hexadecanoate (n-C16:0) → AMP + Phosphatidylglycerol (dihexadecanoyl, n-C16:0) + Diphosphate  (cytosol)
   Genes: k141_41_20

9. Cardiolipin synthase (n-C16:0) (CLPNS160)
   2 Phosphatidylglycerol (dihexadecanoyl, n-C16:0) ⇌ Cardiolipin (tetrahexadecanoyl, n-C16:0) + Glycerol  (cytosol)
   Genes: k141_117_25 or k141_77_192

10. 2-acyl-glycerophospho-glycerol acyltransferase (n-C18:0) (2AGPGAT180)
   2-Acyl-sn-glycero-3-phosphoglycerol (n-C18:0) + ATP + Octadecanoate (n-C18:0) → AMP + Phosphatidylglycerol (dioctadecanoyl, n-C18:0) + Diphosphate  (cytosol)
   Genes: k141_41_20

11. 2-acyl-glycerophospho-glycerol acyltransferase (n-C18:1) (2AGPGAT181)
   2-Acyl-sn-glycero-3-phosphoglycerol (n-C18:1) + ATP + Octadecenoate (n-C18:1) → AMP + Phosphatidylglycerol (dioctadec-11-enoyl, n-C18:1) + Diphosphate  (cytosol)
   Genes: k141_41_20

12. Acyl-(acyl carrier protein):phosphate acyltransferase (C12:0) (ACPPAT120)
   Dodecanoyl-ACP (n-C12:0ACP) + H+ + Phosphate → Acyl carrier protein + Dodecanoly-phosphate (n-C12:0)  (cytosol)
   Genes: k141_135_40 or (k141_135_40 and k141_135_44)

13. Acyl-phosphate:glycerol-3-phosphate acyltransferase (C12:0) (APG3PAT120)
   Dodecanoly-phosphate (n-C12:0) + Glycerol 3-phosphate → 1-dodecanoyl-sn-glycerol 3-phosphate + H+ + Phosphate  (cytosol)
   Genes: k141_136_19

14. 1-tetradecanoyl-sn-glycerol 3-phosphate O-acyltransferase (n-C12:0) (AGPAT120), EC 2.3.1.51
   1-dodecanoyl-sn-glycerol 3-phosphate + Dodecanoyl-ACP (n-C12:0ACP) → Acyl carrier protein + 1,2-didodecanoyl-sn-glycerol 3-phosphate  (cytosol)
   Genes: k141_133_26

15. CDP-diacylglycerol synthetase (n-C12:0) (DASYN120), EC 2.7.7.41
   CTP + H+ + 1,2-didodecanoyl-sn-glycerol 3-phosphate → CDP-1,2-didodecanoylglycerol + Diphosphate  (cytosol)
   Genes: k141_4_18 or k141_83_35

16. CDP-Diacylglycerol pyrophostatase (n-C12:0) (CDAPPA120), EC 3.6.1.26
   CDP-1,2-didodecanoylglycerol + H2O → CMP + 2 H+ + 1,2-didodecanoyl-sn-glycerol 3-phosphate  (cytosol)
   Genes: k141_43_70

17. Phosphatidate phosphatase (n-C12:0) (PAPA120)
   H2O + 1,2-didodecanoyl-sn-glycerol 3-phosphate → 1,2-Diacyl-sn-glycerol (didodecanoyl, n-C12:0) + Phosphate  (cytosol)
   Genes: k141_130_7

18. Diacylglycerol kinase (n-C12:0) (DAGK120)
   1,2-Diacyl-sn-glycerol (didodecanoyl, n-C12:0) + ATP → ADP + H+ + 1,2-didodecanoyl-sn-glycerol 3-phosphate  (cytosol)
   Genes: k141_116_96

19. Phosphatidylglycerol synthase (n-C12:0) (PGSA120), EC 2.7.8.5
   CDP-1,2-didodecanoylglycerol + Glycerol 3-phosphate → CMP + H+ + Phosphatidylglycerophosphate (didodecanoyl, n-C12:0)  (cytosol)
   Genes: k141_39_9

20. Phosphatidylglycerol phosphate phosphatase (n-C14:0) (PGPP120), EC 3.1.3.27
   H2O + Phosphatidylglycerophosphate (didodecanoyl, n-C12:0) → Phosphatidylglycerol (didodecanoyl, n-C12:0) + Phosphate  (cytosol)
   Genes: k141_130_7 or k141_29_82

21. Phosphatidylserine syntase (n-C12:0) (PSSA120), EC 2.7.8.8
   CDP-1,2-didodecanoylglycerol + L-Serine → CMP + H+ + Phosphatidylserine (didodecanoyl, n-C12:0)  (cytosol)
   Genes: k141_101_45

22. Phosphatidylserine decarboxylase (n-C12:0) (PSD120), EC 4.1.1.65
   H+ + Phosphatidylserine (didodecanoyl, n-C12:0) → CO2 + Phosphatidylethanolamine (didodecanoyl, n-C12:0)  (cytosol)
   Genes: k141_76_27

23. Acylphosphatase (C12:0) (APH120)
   Dodecanoly-phosphate (n-C12:0) + H2O → Dodecanoate (n-C12:0) + 2 H+ + Phosphate  (cytosol)
   Genes: k141_20_7

24. 2-acyl-glycerophospho-ethanolamine acyltransferase (n-C12:0) (2AGPEAT120)
   2-Acyl-sn-glycero-3-phosphoethanolamine (n-C12:0) + ATP + Dodecanoate (n-C12:0) → AMP + Phosphatidylethanolamine (didodecanoyl, n-C12:0) + Diphosphate  (cytosol)
   Genes: k141_41_20

25. 2-acyl-glycerophospho-glycerol acyltransferase (n-C12:0) (2AGPGAT120)
   2-Acyl-sn-glycero-3-phosphoglycerol (n-C12:0) + ATP + Dodecanoate (n-C12:0) → AMP + Phosphatidylglycerol (didodecanoyl, n-C12:0) + Diphosphate  (cytosol)
   Genes: k141_41_20

26. Acyl-(acyl carrier protein):phosphate acyltransferase (C14:1) (ACPPAT141)
   H+ + Phosphate + Cis-tetradec-7-enoyl-[acyl-carrier protein] (n-C14:1) → Acyl carrier protein + Tetradecanoyl-phosphate (n-C14:1)  (cytosol)
   Genes: k141_135_40 or (k141_135_40 and k141_135_44)

27. Acyl-phosphate:glycerol-3-phosphate acyltransferase (C14:1) (APG3PAT141)
   Glycerol 3-phosphate + Tetradecanoyl-phosphate (n-C14:1) → 1-tetradec-7-enoyl-sn-glycerol 3-phosphate + H+ + Phosphate  (cytosol)
   Genes: k141_136_19

28. 1-tetradec-7-enoyl-sn-glycerol 3-phosphate O-acyltransferase (n-C14:1) (AGPAT141), EC 2.3.1.51
   1-tetradec-7-enoyl-sn-glycerol 3-phosphate + Cis-tetradec-7-enoyl-[acyl-carrier protein] (n-C14:1) → Acyl carrier protein + 1,2-ditetradec-7-enoyl-sn-glycerol 3-phosphate  (cytosol)
   Genes: k141_133_26

29. CDP-diacylglycerol synthetase (n-C14:1) (DASYN141), EC 2.7.7.41
   CTP + H+ + 1,2-ditetradec-7-enoyl-sn-glycerol 3-phosphate → CDP-1,2-ditetradec-7-enoylglycerol + Diphosphate  (cytosol)
   Genes: k141_4_18 or k141_83_35

30. CDP-Diacylglycerol pyrophostatase (n-C14:1) (CDAPPA141), EC 3.6.1.26
   CDP-1,2-ditetradec-7-enoylglycerol + H2O → CMP + 2 H+ + 1,2-ditetradec-7-enoyl-sn-glycerol 3-phosphate  (cytosol)
   Genes: k141_43_70

31. Phosphatidate phosphatase (n-C14:1) (PAPA141)
   H2O + 1,2-ditetradec-7-enoyl-sn-glycerol 3-phosphate → 1,2-Diacyl-sn-glycerol (ditetradec-7-enoyl, n-C14:1) + Phosphate  (cytosol)
   Genes: k141_130_7

32. Diacylglycerol kinase (n-C14:1) (DAGK141)
   1,2-Diacyl-sn-glycerol (ditetradec-7-enoyl, n-C14:1) + ATP → ADP + H+ + 1,2-ditetradec-7-enoyl-sn-glycerol 3-phosphate  (cytosol)
   Genes: k141_116_96

33. Phosphatidylglycerol synthase (n-C14:1) (PGSA141)
   CDP-1,2-ditetradec-7-enoylglycerol + Glycerol 3-phosphate → CMP + H+ + Phosphatidylglycerophosphate (ditetradec-7-enoyl, n-C14:1)  (cytosol)
   Genes: k141_39_9

34. Phosphatidylglycerol phosphate phosphatase (n-C14:1) (PGPP141)
   H2O + Phosphatidylglycerophosphate (ditetradec-7-enoyl, n-C14:1) → Phosphatidylglycerol (ditetradec-7-enoyl, n-C14:1) + Phosphate  (cytosol)
   Genes: k141_130_7 or k141_29_82

35. Phosphatidylserine syntase (n-C14:1) (PSSA141)
   CDP-1,2-ditetradec-7-enoylglycerol + L-Serine → CMP + H+ + Phosphatidylserine (ditetradec-7-enoyl, n-C14:1)  (cytosol)
   Genes: k141_101_45

36. Phosphatidylserine decarboxylase (n-C14:1) (PSD141)
   H+ + Phosphatidylserine (ditetradec-7-enoyl, n-C14:1) → CO2 + Phosphatidylethanolamine (ditetradec-7-enoyl, n-C14:1)  (cytosol)
   Genes: k141_76_27

37. Acylphosphatase (C14:1) (APH141)
   H2O + Tetradecanoyl-phosphate (n-C14:1) → 2 H+ + Phosphate + Tetradecenoate (n-C14:1)  (cytosol)
   Genes: k141_20_7

38. 2-acyl-glycerophospho-ethanolamine acyltransferase (n-C14:1) (2AGPEAT141)
   2-Acyl-sn-glycero-3-phosphoethanolamine (n-C14:1) + ATP + Tetradecenoate (n-C14:1) → AMP + Phosphatidylethanolamine (ditetradec-7-enoyl, n-C14:1) + Diphosphate  (cytosol)
   Genes: k141_41_20

39. 2-acyl-glycerophospho-glycerol acyltransferase (n-C14:1) (2AGPGAT141)
   2-Acyl-sn-glycero-3-phosphoglycerol (n-C14:1) + ATP + Tetradecenoate (n-C14:1) → AMP + Phosphatidylglycerol (ditetradec-7-enoyl, n-C14:1) + Diphosphate  (cytosol)
   Genes: k141_41_20

40. Acyl-(acyl carrier protein):phosphate acyltransferase (C16:1) (ACPPAT161)
   H+ + Cis-hexadec-9-enoyl-[acyl-carrier protein] (n-C16:1) + Phosphate → Acyl carrier protein + Hexadecanoyl-phosphate (n-C16:1)  (cytosol)
   Genes: k141_135_40 or (k141_135_40 and k141_135_44)

41. Acyl-phosphate:glycerol-3-phosphate acyltransferase (C16:1) (APG3PAT161)
   Glycerol 3-phosphate + Hexadecanoyl-phosphate (n-C16:1) → 1-hexadec-9-enoyl-sn-glycerol 3-phosphate + H+ + Phosphate  (cytosol)
   Genes: k141_136_19

42. 1-hexadec-7-enoyl-sn-glycerol 3-phosphate O-acyltransferase (n-C16:1) (AGPAT161), EC 2.3.1.51
   1-hexadec-9-enoyl-sn-glycerol 3-phosphate + Cis-hexadec-9-enoyl-[acyl-carrier protein] (n-C16:1) → Acyl carrier protein + 1,2-dihexadec-9-enoyl-sn-glycerol 3-phosphate  (cytosol)
   Genes: k141_133_26

43. CDP-diacylglycerol synthetase (n-C16:1) (DASYN161), EC 2.7.7.41
   CTP + H+ + 1,2-dihexadec-9-enoyl-sn-glycerol 3-phosphate → CDP-1,2-dihexadec-9-enoylglycerol + Diphosphate  (cytosol)
   Genes: k141_4_18 or k141_83_35

44. CDP-Diacylglycerol pyrophostatase (n-C16:1) (CDAPPA161), EC 3.6.1.26
   CDP-1,2-dihexadec-9-enoylglycerol + H2O → CMP + 2 H+ + 1,2-dihexadec-9-enoyl-sn-glycerol 3-phosphate  (cytosol)
   Genes: k141_43_70

45. Phosphatidate phosphatase (n-C16:1) (PAPA161)
   H2O + 1,2-dihexadec-9-enoyl-sn-glycerol 3-phosphate → 1,2-Diacyl-sn-glycerol (dihexadec-9-enoyl, n-C16:1) + Phosphate  (cytosol)
   Genes: k141_130_7

46. Diacylglycerol kinase (n-C16:1) (DAGK161)
   1,2-Diacyl-sn-glycerol (dihexadec-9-enoyl, n-C16:1) + ATP → ADP + H+ + 1,2-dihexadec-9-enoyl-sn-glycerol 3-phosphate  (cytosol)
   Genes: k141_116_96

47. Phosphatidylglycerol synthase (n-C16:1) (PGSA161), EC 2.7.8.5
   CDP-1,2-dihexadec-9-enoylglycerol + Glycerol 3-phosphate → CMP + H+ + Phosphatidylglycerophosphate (dihexadec-9-enoyl, n-C16:1)  (cytosol)
   Genes: k141_39_9

48. Phosphatidylglycerol phosphate phosphatase (n-C16:1) (PGPP161), EC 3.1.3.27
   H2O + Phosphatidylglycerophosphate (dihexadec-9-enoyl, n-C16:1) → Phosphatidylglycerol (dihexadec-9-enoyl, n-C16:1) + Phosphate  (cytosol)
   Genes: k141_130_7 or k141_29_82

49. Phosphatidylserine syntase (n-C16:1) (PSSA161), EC 2.7.8.8
   CDP-1,2-dihexadec-9-enoylglycerol + L-Serine → CMP + H+ + Phosphatidylserine (dihexadec-9-enoyl, n-C16:1)  (cytosol)
   Genes: k141_101_45

50. Phosphatidylserine decarboxylase (n-C16:1) (PSD161), EC 4.1.1.65
   H+ + Phosphatidylserine (dihexadec-9-enoyl, n-C16:1) → CO2 + Phosphatidylethanolamine (dihexadec-9enoyl, n-C16:1)  (cytosol)
   Genes: k141_76_27

51. Acylphosphatase (C16:1) (APH161)
   H2O + Hexadecanoyl-phosphate (n-C16:1) → 2 H+ + Hexadecenoate (n-C16:1) + Phosphate  (cytosol)
   Genes: k141_20_7

52. 2-acyl-glycerophospho-ethanolamine acyltransferase (n-C16:1) (2AGPEAT161)
   2-Acyl-sn-glycero-3-phosphoethanolamine (n-C16:1) + ATP + Hexadecenoate (n-C16:1) → AMP + Phosphatidylethanolamine (dihexadec-9enoyl, n-C16:1) + Diphosphate  (cytosol)
   Genes: k141_41_20

53. 2-acyl-glycerophospho-glycerol acyltransferase (n-C16:1) (2AGPGAT161)
   2-Acyl-sn-glycero-3-phosphoglycerol (n-C16:1) + ATP + Hexadecenoate (n-C16:1) → AMP + Phosphatidylglycerol (dihexadec-9-enoyl, n-C16:1) + Diphosphate  (cytosol)
   Genes: k141_41_20

54. Aldose reductase (acetol) (ALR4x)
   Acetol cytosol + H+ + NADH → (R)-Propane-1,2-diol + NAD+  (cytosol)
   Genes: k141_53_22

55. Glycerophosphodiester phosphodiesterase (Glycerophosphocholine) (GPDDA1), EC 3.1.4.2, 3.1.4.46
   Sn-Glycero-3-phosphocholine + H2O → Choline + Glycerol 3-phosphate + H+  (cytosol)
   Genes: k141_140_137 or k141_19_13

56. Glycerol-3-phosphate acyltransferase (C12:0) (G3PAT120), EC 2.3.1.15
   Dodecanoyl-ACP (n-C12:0ACP) + Glycerol 3-phosphate → 1-dodecanoyl-sn-glycerol 3-phosphate + Acyl carrier protein  (cytosol)
   Genes: k141_116_97 or k141_135_40 or (k141_116_97 and k141_135_44)

57. Glycerol-3-phosphate acyltransferase (C14:1) (G3PAT141), EC 2.3.1.15
   Glycerol 3-phosphate + Cis-tetradec-7-enoyl-[acyl-carrier protein] (n-C14:1) → 1-tetradec-7-enoyl-sn-glycerol 3-phosphate + Acyl carrier protein  (cytosol)
   Genes: k141_116_97 or (k141_116_97 and k141_135_44)

58. Glycerol-3-phosphate acyltransferase (C16:1) (G3PAT161), EC 2.3.1.15
   Glycerol 3-phosphate + Cis-hexadec-9-enoyl-[acyl-carrier protein] (n-C16:1) → 1-hexadec-9-enoyl-sn-glycerol 3-phosphate + Acyl carrier protein  (cytosol)
   Genes: k141_116_97 or k141_135_40 or (k141_116_97 and k141_135_44)

59. Glycerol 3 phosphate dehydrogenase  NAD (G3PD1ir), EC 1.1.1.8, 1.1.1.94
   Dihydroxyacetone phosphate + H+ + NADH ⇌ Glycerol 3-phosphate + NAD+  (cytosol)
   Genes: k141_62_15

60. Glycerol 3 phosphate dehydrogenase  menaquinone 7 (G3PD4)
   Glycerol 3-phosphate + Menaquinone 7 → Dihydroxyacetone phosphate + Menaquinol 7  (cytosol)
   Genes: k141_140_109

61. Phosphatidylglycerol synthase (n-C14:0) (PGSA140)
   CDP-1,2-ditetradecanoylglycerol + Glycerol 3-phosphate → CMP + H+ + Phosphatidylglycerophosphate (ditetradecanoyl, n-C14:0)  (cytosol)
   Genes: k141_39_9

62. Phosphatidylglycerol phosphate phosphatase (n-C14:0) (PGPP140)
   H2O + Phosphatidylglycerophosphate (ditetradecanoyl, n-C14:0) → Phosphatidylglycerol (ditetradecanoyl, n-C14:0) + Phosphate  (cytosol)
   Genes: k141_130_7 or k141_29_82

63. Phosphatidylglycerol synthase (n-C16:0) (PGSA160), EC 2.7.8.5
   CDP-1,2-dihexadecanoylglycerol + Glycerol 3-phosphate → CMP + H+ + Phosphatidylglycerophosphate (dihexadecanoyl, n-C16:0)  (cytosol)
   Genes: k141_39_9

64. Phosphatidylglycerol phosphate phosphatase (n-C16:0) (PGPP160), EC 3.1.3.27
   H2O + Phosphatidylglycerophosphate (dihexadecanoyl, n-C16:0) → Phosphatidylglycerol (dihexadecanoyl, n-C16:0) + Phosphate  (cytosol)
   Genes: k141_130_7 or k141_29_82

65. Phosphatidylglycerol synthase (n-C18:0) (PGSA180), EC 2.7.8.5
   CDP-1,2-dioctadecanoylglycerol + Glycerol 3-phosphate → CMP + H+ + Phosphatidylglycerophosphate (dioctadecanoyl, n-C18:0)  (cytosol)
   Genes: k141_39_9

66. Phosphatidylglycerol phosphate phosphatase (n-C18:0) (PGPP180), EC 3.1.3.27
   H2O + Phosphatidylglycerophosphate (dioctadecanoyl, n-C18:0) → Phosphatidylglycerol (dioctadecanoyl, n-C18:0) + Phosphate  (cytosol)
   Genes: k141_130_7 or k141_29_82

67. Phosphatidylglycerol synthase (n-C18:1) (PGSA181), EC 2.7.8.5
   CDP-1,2-dioctadec-11-enoylglycerol + Glycerol 3-phosphate → CMP + H+ + Phosphatidylglycerophosphate (dioctadec-11-enoyl, n-C18:1)  (cytosol)
   Genes: k141_39_9

68. Phosphatidylglycerol phosphate phosphatase (n-C18:1) (PGPP181), EC 3.1.3.27
   H2O + Phosphatidylglycerophosphate (dioctadec-11-enoyl, n-C18:1) → Phosphatidylglycerol (dioctadec-11-enoyl, n-C18:1) + Phosphate  (cytosol)
   Genes: k141_130_7 or k141_29_82

69. Glycerophosphodiester phosphodiesterase (Glycerophosphocholine) (GPDDA1pp), EC 3.1.4.2, 3.1.4.46
   Sn-Glycero-3-phosphocholine + H2O → Choline + Glycerol 3-phosphate + H+  (periplasm)
   Genes: k141_19_13

70. Glycerophosphodiester phosphodiesterase (Glycerophosphoserine) (GPDDA3), EC 3.1.4.46
   Glycerophosphoserine + H2O → Glycerol 3-phosphate + H+ + L-Serine  (cytosol)
   Genes: k141_140_137 or k141_19_13

71. Glycerophosphodiester phosphodiesterase (Glycerophosphoserine) (GPDDA3pp), EC 3.1.4.46
   Glycerophosphoserine + H2O → Glycerol 3-phosphate + H+ + L-Serine  (periplasm)
   Genes: k141_19_13

72. Glycerophosphodiester phosphodiesterase (Glycerophosphoinositol) (GPDDA5), EC 3.1.4.44
   Sn-Glycero-3-phospho-1-inositol + H2O → Glycerol 3-phosphate + H+ + Myo-Inositol  (cytosol)
   Genes: k141_140_137 or k141_19_13

73. Glycerophosphodiester phosphodiesterase (Glycerophosphoinositol) (GPDDA5pp), EC 3.1.4.44
   Sn-Glycero-3-phospho-1-inositol + H2O → Glycerol 3-phosphate + H+ + Myo-Inositol  (periplasm)
   Genes: k141_19_13

74. Lysophospholipase L2 (2-acylglycerophosphotidate, n-C12:0) (LPLIPAL2A120), EC 3.1.1.5
   2-dodecanoyl-sn-glycerol 3-phosphate + H2O → Dodecanoate (n-C12:0) + Glycerol 3-phosphate + 2 H+  (cytosol)
   Genes: k141_86_58

75. Lysophospholipase L2 (2-acylglycerophosphotidate, n-C14:1) (LPLIPAL2A141), EC 3.1.1.5
   2-tetradec-7-enoyl-sn-glycerol 3-phosphate + H2O → Glycerol 3-phosphate + 2 H+ + Tetradecenoate (n-C14:1)  (cytosol)
   Genes: k141_86_58

76. Lysophospholipase L2 (2-acylglycerophosphotidate, n-C16:1) (LPLIPAL2A161)
   2-hexadec-9-enoyl-sn-glycerol 3-phosphate + H2O → Glycerol 3-phosphate + 2 H+ + Hexadecenoate (n-C16:1)  (cytosol)
   Genes: k141_86_58

77. Lysophospholipase L2 (2-acylglycerophosphoethanolamine, n-C12:0) (LPLIPAL2E120)
   2-Acyl-sn-glycero-3-phosphoethanolamine (n-C12:0) + H2O → Dodecanoate (n-C12:0) + Sn-Glycero-3-phosphoethanolamine + H+  (cytosol)
   Genes: k141_86_58

78. Glycerophosphodiester phosphodiesterase (Glycerophosphoethanolamine) (GPDDA2), EC 3.1.4.2, 3.1.4.46
   Sn-Glycero-3-phosphoethanolamine + H2O → Ethanolamine + Glycerol 3-phosphate + H+  (cytosol)
   Genes: k141_140_137 or k141_19_13

79. Lysophospholipase L2 (2-acylglycerophosphoethanolamine, n-C14:1) (LPLIPAL2E141)
   2-Acyl-sn-glycero-3-phosphoethanolamine (n-C14:1) + H2O → Sn-Glycero-3-phosphoethanolamine + H+ + Tetradecenoate (n-C14:1)  (cytosol)
   Genes: k141_86_58

80. Lysophospholipase L2 (2-acylglycerophosphoethanolamine, n-C16:1) (LPLIPAL2E161)
   2-Acyl-sn-glycero-3-phosphoethanolamine (n-C16:1) + H2O → Sn-Glycero-3-phosphoethanolamine + H+ + Hexadecenoate (n-C16:1)  (cytosol)
   Genes: k141_86_58

81. Lysophospholipase L2 (2-acylglycerophosphoglycerol, n-C12:0) (LPLIPAL2G120)
   2-Acyl-sn-glycero-3-phosphoglycerol (n-C12:0) + H2O → Dodecanoate (n-C12:0) + Glycerophosphoglycerol + H+  (cytosol)
   Genes: k141_86_58

82. Glycerophosphodiester phosphodiesterase (Glycerophosphoglycerol) (GPDDA4), EC 3.1.4.46
   Glycerophosphoglycerol + H2O → Glycerol 3-phosphate + Glycerol + H+  (cytosol)
   Genes: k141_140_137 or k141_19_13